AGORA2 Vibrio mimicus SX 4: Tryptophan metabolism
Organism: Vibrio mimicus SX 4
17 reactions and 29 genes.

- 5-hydroxy-L-tryptophan + H+ → CO2 + Serotonin in the cytosol. 5-Hydroxy-L-Tryptophan Decarboxy-Lyase (EC 4.1.1.28), encoded by WP_001003602.1 or SX4_RS07450.
- 5-hydroxykynurenine + H+ → 5-Hydroxykynurenamine + CO2 in the cytosol. 5-Hydroxykynurenamine Decarboxy-Lyase (EC 4.1.1.28), encoded by WP_001003602.1 or SX4_RS07450.
- 2 Acetyl-CoA ⇌ Acetoacetyl-CoA + CoA in the cytosol. Acetyl Coenzyme A C-Acetyltransferase (EC 2.3.1.9), encoded by (WP_001099258.1 or WP_000517917.1 or SX4_RS13320 or SX4_RS08670 or WP_000412010.1 or SX4_RS01160) or (SX4_RS01160 or SX4_RS08670 or SX4_RS13320).
- chorismate + L-glutamine → anthranilate + L-glutamate + H+ + Pyruvate in the cytosol. anthranilate synthase (EC 4.1.3.27), encoded by (SX4_RS14035 and SX4_RS14040) or (WP_000059220.1 or SX4_RS03835).
- anthranilate + 5-Phospho-alpha-D-ribose 1-diphosphate → Diphosphate + N-(5-Phospho-D-ribosyl)anthranilate in the cytosol. anthranilate phosphoribosyltransferase (EC 2.4.2.18), encoded by SX4_RS14030 or WP_001193366.1.
- N-(5-Phospho-D-ribosyl)anthranilate ⇌ 1-(2-Carboxyphenylamino)-1-deoxy-D-ribulose 5-phosphate in the cytosol. phosphoribosylanthranilate isomerase (EC 5.3.1.24), encoded by SX4_RS14025.
- 1-(2-Carboxyphenylamino)-1-deoxy-D-ribulose 5-phosphate + H+ → C-(3-Indolyl)-glycerol 3-phosphate + CO2 + H2O in the cytosol. indole-3-glycerol-phosphate synthase (EC 4.1.1.48), encoded by SX4_RS14025.
- C-(3-Indolyl)-glycerol 3-phosphate + L-serine → Glyceraldehyde 3-phosphate + H2O + L-tryptophan in the cytosol. tryptophan synthase (indoleglycerol phosphate) (EC 4.2.1.20), encoded by (SX4_RS14020 and SX4_RS14015) or SX4_RS01755.
- C-(3-Indolyl)-glycerol 3-phosphate ⇌ Glyceraldehyde 3-phosphate + Indole in the cytosol. (1S,2R)-1-C-(indol-3-yl)glycerol 3-phosphate (EC 4.2.1.20), encoded by (SX4_RS14015 and SX4_RS14020) or SX4_RS01755.
- Indole + L-serine → H2O + L-tryptophan in the cytosol. tryptophan synthase (indole) (EC 4.2.1.122, 4.2.1.20), encoded by (SX4_RS14020 and SX4_RS14015) or SX4_RS01755.
- H+ + L-tryptophan → CO2 + Tryptamine in the cytosol. L-Tryptophan Decarboxy-Lyase (EC 4.1.1.28), encoded by SX4_RS07450 or WP_001003602.1.
- H2O + L-tryptophan → Indole + Ammonium + Pyruvate in the cytosol. Tryptophanase (L-tryptophan) irreversible, encoded by SX4_RS09460 or tnaA [WP_000427060.1] or SX4_RS15085.
- chorismate + Ammonium → anthranilate + H2O + H+ + Pyruvate in the cytosol. anthranilate synthase 2 (EC 4.1.3.27), encoded by (SX4_RS14035 and SX4_RS14040) or (SX4_RS03835 or WP_000059220.1).
- 5-(beta-Formylethyl)-4,6-dihydroxypicolinate + H2O + NADP+ ⇌ 5-(beta-Carboxyethyl)-4,6-dihydroxypicolinate + 2 H+ + NADPH in the cytosol. 5-(2-Formylethyl)-4,6-dihydroxypicolinate: NADP+ Oxidoreductase, encoded by DYA86_RS06820 [WP_000082622.1] or SX4_RS17050 or SX4_RS16690 or asd [WP_001263696.1].
- 5-(beta-Formylethyl)-4,6-dihydroxypicolinate + H2O + NAD+ ⇌ 5-(beta-Carboxyethyl)-4,6-dihydroxypicolinate + 2 H+ + NADH in the cytosol. 5-(2-Formylethyl)-4,6-dihydroxypicolinate: NAD+ Oxidoreductase, encoded by SX4_RS16690 or SX4_RS17050 or DYA86_RS06820 [WP_000082622.1] or asd [WP_001263696.1].
- 2 3-hydroxyanthranilate + 4 O2 → Cinnavalininate + 2 Hydrogen peroxide + 4 H+ + 2 superoxide in the cytosol. Catalase (EC 1.11.1.6), encoded by SX4_RS05055 or SX4_RS05175 or WP_001178461.1.
- cis,cis-2-amino-3-(3-oxoprop-1-enyl)but-2-enedioate + H+ → 2-aminomuconate 6-semialdehyde(1-) + CO2 in the cytosol. Picolinic Acid Decarboxylase (EC 4.1.1.45), encoded by pckA [WP_000217620.1].